Escherichia coli str. K-12 substr. MG1655 (NBISweden/workshop_omics_integration): Methionine Metabolism
Organism: Escherichia coli str. K-12 substr. MG1655
15 reactions and 15 genes.

reaction | equation | compartment | EC | gene rule | PMID
Homoserine O-succinyltransferase | L-Homoserine + Succinyl-CoA -> CoA + O-Succinyl-L-homoserine | cytosol | 2.3.1.46 | metA | -
O-succinylhomoserine lyase (L-cysteine) | L-Cysteine + O-Succinyl-L-homoserine -> L-Cystathionine + H+ + Succinate | cytosol | 2.5.1.48 | metB | -
Cystathionine b-lyase | L-Cystathionine + H2O -> L-Homocysteine + Ammonium + Pyruvate | cytosol | 4.4.1.8 | malY or metC | -
Homocysteine S-methyltransferase | S-Adenosyl-L-methionine + L-Homocysteine -> S-Adenosyl-L-homocysteine + H+ + L-Methionine | cytosol | 2.1.1, 2.1.1.10 | mmuM | -
S-adenosylhomocysteine nucleosidase | S-Adenosyl-L-homocysteine + H2O -> Adenine + S-Ribosyl-L-homocysteine | cytosol | 3.2.2.9 | mtn | -
S-ribosylhomocysteine cleavage enzyme | S-Ribosyl-L-homocysteine -> 4,5-dihydroxy-2,3-pentanedione + L-Homocysteine | cytosol | 4.4.1.21 | luxS | -
4,5-dihydroxy-2,3-pentanedione cyclization (spontaneous) | 4,5-dihydroxy-2,3-pentanedione -> (2R,4S)-2-methyl-2,4-dihydroxydihydrofuran-3-one | cytosol | - | none (spontaneous) | -
(2R,4S)-2-methyl-2,3,3,4-tetrahydroxytetrahydrofuran synthesis (spontaneous) | H2O + (2R,4S)-2-methyl-2,4-dihydroxydihydrofuran-3-one -> (2R,4S)-2-methyl-2,3,3,4-tetrahydroxytetrahydrofuran | cytosol | - | none (spontaneous) | -
Homocysteine Methyltransferase | L-Homocysteine + S-Methyl-L-methionine -> H+ + 2 L-Methionine | cytosol | 2.1.1.10 | mmuM | -
Methionine adenosyltransferase | ATP + H2O + L-Methionine -> S-Adenosyl-L-methionine + Phosphate + Diphosphate | cytosol | 2.5.1.6 | metK | -
Methionine oxidation (spontaneous) | Hydrogen peroxide + L-Methionine -> H2O + L-Methionine Sulfoxide | cytosol | - | none (spontaneous) | -
L-methionine-S-oxide reductase | L-Methionine Sulfoxide + Reduced thioredoxin -> H2O + L-Methionine + Oxidized thioredoxin | cytosol | 1.8.4.13, 1.8.4.14 | (bisC and trxC) or (msrA and trxC) or (msrA and trxA) or (bisC and trxA) | -
Methionine oxidation 2 (spontaneous) | Hydrogen peroxide + L-Methionine -> H2O + L-methionine-R-sulfoxide | cytosol | - | none (spontaneous) | -
L-methionine-R-sulfoxide reductase | L-methionine-R-sulfoxide + Reduced thioredoxin -> H2O + L-Methionine + Oxidized thioredoxin | cytosol | 1.8.4.14 | (msrB and trxC) or (msrB and trxA) | -
Methionine synthase | 5-Methyltetrahydrofolate + L-Homocysteine -> H+ + L-Methionine + 5,6,7,8-Tetrahydrofolate | cytosol | 2.1.1.13 | metH or metE | -